Pelethenecus_faecipullorum_corn_gapFilled_adapted (ParkinsonLab/Chicken_microbiome): S-(6-hydroxy-4-methylhexan-4-yl)-L-cysteinylglycine degradation
Organism: an organism or community that the file does not name
7 reactions and 1 gene.

- H2O + L-Cysteine -> H+ + NH3 + Pyruvate + H2S in the cytosol. L-Cysteine hydrogen-sulfide-lyase (deaminating; pyruvate-forming) (EC 4.4.1.13, 4.4.1.6, 4.4.1.8), encoded by k141_85_54697_53570. KEGG R00782; MetaNetX MNXR96994.
- H2O + L-Cystine <-> NH3 + Pyruvate + Thiocysteine in the cytosol. L-Cystine L-Cysteine-lyase (deaminating) (EC 4.4.1.13, 4.4.1.6, 4.4.1.8), encoded by k141_85_54697_53570. KEGG R02408; MetaNetX MNXR96943.
- H2O + Cystathionine -> NH3 + Pyruvate + Homocysteine in the cytosol. Cystathionine L-homocysteine-lyase (deaminating) (EC 4.4.1.13, 4.4.1.6, 4.4.1.8), encoded by k141_85_54697_53570.
- H2O + Selenocystathionine -> NH3 + Pyruvate + Selenohomocysteine in the cytosol. Selenocystathionine L-homocysteine-lyase (deaminating) (EC 4.4.1.13, 4.4.1.6, 4.4.1.8), encoded by k141_85_54697_53570. KEGG R04941; MetaNetX MNXR104316.
- H2O + H+ + S-Alkyl-L-cysteine -> NH3 + Pyruvate + Alkyl thiol in the cytosol. S-Alkyl-L-cysteine alkylthiol-lyase (deaminating) (EC 4.4.1.13, 4.4.1.6, 4.4.1.8), encoded by k141_85_54697_53570. KEGG R02953; MetaNetX MNXR107849.
- H2O + H+ + S-Aryl-L-cysteine -> NH3 + Pyruvate + RSH in the cytosol. RS-CH2-CH(NH3+)COO- thiol-lyase (deaminating) (EC 4.4.1.13, 4.4.1.6, 4.4.1.8), encoded by k141_85_54697_53570. KEGG R03528; MetaNetX MNXR108231.
- H2O + (2R)-2-azaniumyl-4-{[(2R)-2-azaniumyl-2-carboxylatoethyl]sulfanyl}butanoate -> NH3 + Pyruvate + Homocysteine in the cytosol. L-cystathionine L-homocysteine-lyase (deaminating; pyruvate-forming) (EC 4.4.1.13, 4.4.1.6, 4.4.1.8), encoded by k141_85_54697_53570.